The Consensus Genome-Scale Metabolic Model of Yeast (hongzhonglu/digital_cell_course): genome-scale metabolic model of Saccharomyces cerevisiae S288C
File BY4741_Stressed_1784042160_C50_BY70.xml in the GitHub repository hongzhonglu/digital_cell_course.

The model has 3105 reactions, 2348 metabolites and 797 genes. Metabolites by compartment: cytoplasm 754, extracellular 278, endoplasmic reticulum membrane 237, mitochondrion 236, mitochondrial membrane 139, lipid particle 124, endoplasmic reticulum 96, cell envelope 87, nucleus 82, vacuolar membrane 78, Golgi membrane 78, Golgi 60, peroxisome 51, vacuole 48.

Subsystems (reactions, genes):
- Glycerophospholipid metabolism: 392, 22
- Glycerolipid metabolism: 344, 27
- Exchange reaction: 273, 0
- Transport [c, e]: 224, 97
- SLIME reaction: 188, 0
- Inositol phosphate metabolism: 144, 16
- Transport [c, m]: 109, 23
- Transport [erm, lp]: 78, 0
- Transport [c, erm]: 72, 3
- Purine metabolism: 67, 39
- Transport [ce, erm]: 52, 1
- Transport [c, n]: 49, 0
- Pyrimidine metabolism: 47, 23
- Transport [c, v]: 43, 13
- Transport [er, g]: 40, 0
- Transport [erm, vm]: 40, 0
- Transport [c, lp]: 34, 0
- Transport [c, ce]: 33, 7
- Transport [erm, gm]: 32, 2
- Transport [erm, mm]: 30, 0
- tRNA metabolism: 28, 28
- Transport [c, p]: 28, 1
- Glycolysis / gluconeogenesis: 27, 43
- Transport [c, er]: 26, 2
- Biosynthesis of unsaturated fatty acids: 26, 7
- Fatty acid ester pathway: 26, 25
- Arginine and proline metabolism: 24, 14
- Glycine, serine and threonine metabolism: 24, 20
- Cysteine and methionine metabolism: 22, 26
- Valine, leucine and isoleucine metabolism: 22, 11
- Phenylalanine, tyrosine and tryptophan biosynthesis: 20, 14
- Fatty acid biosynthesis: 17, 9
- Pyruvate metabolism: 17, 22
- Steroid biosynthesis: 17, 13
- Nicotinate and nicotinamide metabolism: 17, 18
- Citrate cycle (TCA cycle): 16, 22
- Transport [c, g]: 16, 4
- Pentose phosphate pathway: 15, 20
- Sphingolipid metabolism: 15, 6
- Glutathione metabolism: 15, 23
- Tryptophan metabolism: 14, 12
- Transport [c, vm]: 14, 1
- Transport [c, mm]: 14, 0
- Alanine, aspartate and glutamate metabolism: 13, 15
- Terpenoid backbone biosynthesis: 13, 9
- Histidine metabolism: 12, 9
- Riboflavin metabolism: 12, 13
- Sulfur metabolism: 12, 11
- Alternate carbon metabolism: 12, 5
- Complex alcohol metabolism: 11, 12
- Porphyrin and chlorophyll metabolism: 11, 13
- Oxidative phosphorylation: 11, 54
- Dipeptidases: 11, 1
- Starch and sucrose metabolism: 10, 23
- Folate biosynthesis: 10, 9
- Tyrosine metabolism: 10, 7
- Sphingoglycolipid metabolism: 10, 3
- Pantothenate and coa biosynthesis: 9, 10
- Fructose and mannose metabolism: 9, 8
- Thiamine metabolism: 9, 6
- Growth: 9, 0
- Lysine metabolism: 8, 13
- Fatty acid degradation: 8, 2
- Arginine biosynthesis: 8, 7
- N-glycan biosynthesis: 8, 19
- Transport [erm, n]: 8, 0
- Transport [vm, gm]: 8, 0
- Transport [vm, ce]: 8, 0
- Vitamin b6 metabolism: 7, 3
- Ubiquinone and other terpenoid-quinone biosynthesis: 6, 5
- Glyoxylate and dicarboxylate metabolism: 6, 2
- Amino sugar and nucleotide sugar metabolism: 6, 9
- Arachidonic acid metabolism: 6, 1
- Galactose metabolism: 6, 3
- Transport [c, gm]: 6, 0
- Transport [m, mm]: 6, 3
- One carbon pool by folate: 5, 4
- Butanoate metabolism: 5, 5
- Phenylalanine metabolism: 5, 9
- Pentose and glucuronate interconversions: 5, 1
- Nitrogen metabolism: 5, 2
- Transport [p, m]: 5, 0
- Beta-alanine metabolism: 4, 3
- Transport [erm, er]: 4, 0
- Glycosylphosphatidylinositol (gpi)-anchor biosynthesis: 2, 3
- C5-branched dibasic acid metabolism: 2, 0
- Superoxide metabolism: 2, 2
- Lipoic acid metabolism: 2, 1
- Ascorbate and aldarate metabolism: 2, 1
- Taurine and hypotaurine metabolism: 2, 0
- Biotin metabolism: 1, 0
- Transport [e, ce]: 1, 2
- Propanoate metabolism: 1, 0
- Transport [m, v]: 1, 2
- Insect hormone biosynthesis: 1, 1

Biomass reaction biomass pseudoreaction: 55.3 ATP + 55.3 H2O + lipid + protein + carbohydrate + RNA + DNA + cofactor + ion => 55.3 ADP + biomass + 55.3 H+ + 55.3 phosphate